Metabolic pathways - Burkholderia sp. MS389 (part 8 of 10)
KEGG pathway burm01100
Organism: Burkholderia sp. MS389 (Prokaryotes > Bacteria > Betaproteobacteria > Burkholderia)
The steps and any description are KEGG's general ones. This genome's genes are matched to them by orthology.
Only part of this genome's gene assignments is listed here.

Further reactions:
Adenosine <=> Adenine. Adenosine + Orthophosphate <=> Adenine + alpha-D-Ribose 1-phosphate (R01561, EC 2.4.2.1). Catalysed by purine-nucleoside/S-methyl-5'-thioadenosine phosphorylase / adenosine deaminase: pgeF; purine/pyrimidine-nucleoside phosphorylase: GJG85_19660.
AMP <=> Adenine. AMP + Diphosphate <=> Adenine + 5-Phospho-alpha-D-ribose 1-diphosphate (R00190, EC 2.4.2.7). Catalysed by adenine phosphoribosyltransferase: GJG85_14765.
3',5'-Cyclic AMP <=> AMP. 3',5'-Cyclic AMP + H2O <=> AMP (R00191, EC 3.1.4.53). Catalysed by 3',5'-cyclic-AMP phosphodiesterase: GJG85_06120.
dATP <=> dADP. dATP + Pyruvate <=> dADP + Phosphoenolpyruvate (R01138, EC 2.7.1.40). Catalysed by pyruvate kinase: pyk.
dADP <=> dAMP. ATP + dAMP <=> ADP + dADP (R01547, EC 2.7.4.3). Catalysed by adenylate kinase: GJG85_13565.
dAMP <=> Deoxyadenosine. dAMP + H2O <=> Deoxyadenosine + Orthophosphate (R02088, EC 3.1.3.5). Catalysed by 5'/3'-nucleotidase: surE.
Dimethyl sulfone <=> Methanesulfonic acid. Dimethyl sulfone + 2 Reduced FMN + 2 Oxygen <=> Methanesulfonic acid + Formaldehyde + 2 FMN + 2 H2O (R10203, EC 1.14.14.35). Catalysed by dimethylsulfone monooxygenase: sfnG (GJG85_30835).
Methanesulfonic acid <=> Sulfite. Methanesulfonic acid + Reduced FMN + Oxygen <=> FMN + Sulfite + H2O + Formaldehyde (R10206, EC 1.14.14.34, 1.14.14.5). Catalysed by FMN reductase: GJG85_23210, msuE (GJG85_30830); alkanesulfonate monooxygenase: ssuD (GJG85_07975), GJG85_18010, GJG85_19000.
L-Methionine <=> Methanethiol. L-Methionine + H2O <=> Methanethiol + Ammonia + 2-Oxobutanoate (R00654, EC 4.4.1.11). Catalysed by methionine-gamma-lyase: GJG85_26520.
L-Methionine <=> L-Methionine S-oxide. L-Methionine + Thioredoxin disulfide + H2O <=> L-Methionine S-oxide + Thioredoxin (R02025, EC 1.8.4.14). Catalysed by L-methionine (R)-S-oxide reductase: GJG85_05735.
Cob(I)yrinate a,c diamide <=> Adenosyl cobyrinate a,c diamide. Cob(I)yrinate a,c diamide + ATP <=> Adenosyl cobyrinate a,c diamide + Triphosphate (R05220, EC 2.5.1.17). Catalysed by cob(I)alamin adenosyltransferase: GJG85_03730; cob(I)alamin adenosyltransferase: cobO.
1-(5'-Phosphoribosyl)-5-amino-4-imidazolecarboxamide <=> 5-Amino-4-imidazolecarboxyamide. 1-(5'-Phosphoribosyl)-5-amino-4-imidazolecarboxamide + Diphosphate <=> 5-Amino-4-imidazolecarboxyamide + 5-Phospho-alpha-D-ribose 1-diphosphate (R04378, EC 2.4.2.7). Catalysed by adenine phosphoribosyltransferase: GJG85_14765.
Hypoxanthine <=> Adenine. Adenine + H2O <=> Hypoxanthine + Ammonia (R01244, EC 3.5.4.2). Catalysed by adenine deaminase: GJG85_05050.
IMP <=> Hypoxanthine. IMP + Diphosphate <=> Hypoxanthine + 5-Phospho-alpha-D-ribose 1-diphosphate (R01132, EC 2.4.2.8). Catalysed by hypoxanthine phosphoribosyltransferase: GJG85_03015.
Dimethylallyl diphosphate <=> tRNA containing 6-isopentenyladenosine. Dimethylallyl diphosphate + tRNA adenine <=> Diphosphate + tRNA containing 6-isopentenyladenosine (R01122, EC 2.5.1.75). Catalysed by tRNA dimethylallyltransferase: miaA (GJG85_03870).
3-Methyl-2-oxobutanoic acid <=> L-Valine. L-Valine + Pyruvate <=> 3-Methyl-2-oxobutanoic acid + L-Alanine (R01215, EC 2.6.1.66). Catalysed by alanine-synthesizing transaminase: GJG85_09560.
3-Methyl-2-oxobutanoic acid <=> [Dihydrolipoyllysine-residue (2-methylpropanoyl)transferase] S-(2-methylpropanoyl)dihydrolipoyllysine. 3-Methyl-2-oxobutanoic acid + Enzyme N6-(lipoyl)lysine <=> [Dihydrolipoyllysine-residue (2-methylpropanoyl)transferase] S-(2-methylpropanoyl)dihydrolipoyllysine + CO2 (R01701, EC 1.2.4.4). Catalysed by 2-oxoisovalerate dehydrogenase E1 component subunit alpha: GJG85_06165; 2-oxoisovalerate dehydrogenase E1 component subunit beta: GJG85_06170.
2-Oxobutanoate <=> 2-(alpha-Hydroxypropyl)thiamine diphosphate. 2-Oxobutanoate + Thiamin diphosphate <=> 2-(alpha-Hydroxypropyl)thiamine diphosphate + CO2 (R10996, EC 1.2.4.4). Catalysed by 2-oxoisovalerate dehydrogenase E1 component subunit alpha: GJG85_06165; 2-oxoisovalerate dehydrogenase E1 component subunit beta: GJG85_06170.
2-(alpha-Hydroxypropyl)thiamine diphosphate <=> Enzyme N6-(S-propyldihydrolipoyl)lysine. 2-(alpha-Hydroxypropyl)thiamine diphosphate + Enzyme N6-(lipoyl)lysine <=> Enzyme N6-(S-propyldihydrolipoyl)lysine + Thiamin diphosphate (R10997, EC 1.2.4.4). Catalysed by 2-oxoisovalerate dehydrogenase E1 component subunit alpha: GJG85_06165; 2-oxoisovalerate dehydrogenase E1 component subunit beta: GJG85_06170.
(S)-3-Methyl-2-oxopentanoic acid <=> [Dihydrolipoyllysine-residue (2-methylpropanoyl)transferase] S-(2-methylbutanoyl)dihydrolipoyllysine. (S)-3-Methyl-2-oxopentanoic acid + Enzyme N6-(lipoyl)lysine <=> [Dihydrolipoyllysine-residue (2-methylpropanoyl)transferase] S-(2-methylbutanoyl)dihydrolipoyllysine + CO2 (R04225, EC 1.2.4.4). Catalysed by 2-oxoisovalerate dehydrogenase E1 component subunit alpha: GJG85_06165; 2-oxoisovalerate dehydrogenase E1 component subunit beta: GJG85_06170.
(S)-2-Methylbutanoyl-CoA <=> [Dihydrolipoyllysine-residue (2-methylpropanoyl)transferase] S-(2-methylbutanoyl)dihydrolipoyllysine. (S)-2-Methylbutanoyl-CoA + Enzyme N6-(dihydrolipoyl)lysine <=> CoA + [Dihydrolipoyllysine-residue (2-methylpropanoyl)transferase] S-(2-methylbutanoyl)dihydrolipoyllysine (R03174, EC 2.3.1.168). Catalysed by 2-oxoisovalerate dehydrogenase E2 component (dihydrolipoyl transacylase): GJG85_06175.
alpha-D-Glucose <=> D-Fructose (R00878, EC 5.3.1.5). Catalysed by xylose isomerase: xylA (GJG85_32515).
D-Fructose <=> D-Fructose 6-phosphate. ATP + D-Fructose <=> ADP + D-Fructose 6-phosphate (R00760, EC 2.7.1.4). Catalysed by fructokinase: GJG85_07735, GJG85_13790, GJG85_15760.
D-Fructose 1-phosphate <=> Glycerone phosphate. D-Fructose 1-phosphate <=> Glycerone phosphate + D-Glyceraldehyde (R02568, EC 4.1.2.13). Catalysed by fructose-bisphosphate aldolase, class II: GJG85_13965.
D-Mannose <=> D-Mannose 6-phosphate. Protein N(pi)-phospho-L-histidine + D-Mannose <=> Protein histidine + D-Mannose 6-phosphate (R02630, EC 2.7.1.191). Catalysed by mannose PTS system EIIA component: GJG85_15150.
alpha-D-Glucose <=> beta-D-Glucose (R01602, EC 5.1.3.3). Catalysed by aldose 1-epimerase: GJG85_03195, GJG85_32505, GJG85_34210.
beta-D-Glucose <=> beta-D-Glucose 6-phosphate. ATP + beta-D-Glucose <=> ADP + beta-D-Glucose 6-phosphate (R01600, EC 2.7.1.2). Catalysed by glucokinase: GJG85_04750.
CMP <=> Cytidine. CMP + H2O <=> Cytidine + Orthophosphate (R00511, EC 3.1.3.5). Catalysed by 5'/3'-nucleotidase: surE.
Cytidine <=> Uridine. Cytidine + H2O <=> Uridine + Ammonia (R01878, EC 3.5.4.5). Catalysed by cytidine deaminase: GJG85_30310.
Uracil <=> Cytosine. Cytosine + H2O <=> Uracil + Ammonia (R00974, EC 3.5.4.1). Catalysed by cytosine/creatinine deaminase: codA (GJG85_18470).
Cytidine <=> Cytosine. Cytidine + Orthophosphate <=> Cytosine + alpha-D-Ribose 1-phosphate (R02296, EC 2.4.2.2). Catalysed by purine/pyrimidine-nucleoside phosphorylase: GJG85_19660.
CDP <=> CMP. ATP + CMP <=> ADP + CDP (R00512, EC 2.7.4.25). Catalysed by CMP/dCMP kinase: GJG85_05190.
dCTP <=> dUTP. dCTP + H2O <=> dUTP + Ammonia (R02325, EC 3.5.4.13). Catalysed by dCTP deaminase: GJG85_12900.
dUDP <=> dUMP. ATP + dUMP <=> ADP + dUDP (R02098, EC 2.7.4.9). Catalysed by dTMP kinase: GJG85_09745.
D-Lysine <=> 6-Amino-2-oxohexanoate. D-Lysine + 2-Oxo acid <=> 6-Amino-2-oxohexanoate + D-Amino acid (R02851, EC 2.6.1.21). Catalysed by D-alanine transaminase: GJG85_15295.
L-Pipecolate <=> Delta1-Piperideine-2-carboxylate. L-Pipecolate + NAD+ <=> Delta1-Piperideine-2-carboxylate + NADH + H+ (R02201, EC 1.5.1.1). Catalysed by 1-piperideine-2-carboxylate/1-pyrroline-2-carboxylate reductase [NAD(P)H]: GJG85_18620.
L-Serine <=> D-Serine (R00589, EC 5.1.1.10). Catalysed by amino-acid racemase: GJG85_11400.
L-Serine <=> Dehydroalanine. L-Serine <=> Dehydroalanine + H2O (R00590, EC 4.3.1.17). Catalysed by L-serine dehydratase: GJG85_00980, GJG85_23055; L-serine/L-threonine ammonia-lyase: GJG85_06230.
L-Serine <=> L-Cysteine. L-Serine + Hydrogen sulfide <=> L-Cysteine + H2O (R00891, EC 4.2.1.22). Catalysed by cystathionine beta-synthase: GJG85_30575.
L-Serine <=> 5,10-Methylenetetrahydromethanopterin. L-Serine + 5,6,7,8-Tetrahydromethanopterin <=> 5,10-Methylenetetrahydromethanopterin + Glycine + H2O (R09099, EC 2.1.2.1). Catalysed by glycine hydroxymethyltransferase: GJG85_03995, GJG85_22700.
D-Glycerate <=> 2-Hydroxy-3-oxopropanoate. D-Glycerate + NAD+ <=> 2-Hydroxy-3-oxopropanoate + NADH + H+ (R01745, EC 1.1.1.60). Catalysed by 2-hydroxy-3-oxopropionate reductase: GJG85_09680.
D-Glycerate <=> 2-Hydroxy-3-oxopropanoate. D-Glycerate + NADP+ <=> 2-Hydroxy-3-oxopropanoate + NADPH + H+ (R01747, EC 1.1.1.60). Catalysed by 2-hydroxy-3-oxopropionate reductase: GJG85_09680.
Chitin <=> N-Acetyl-D-glucosamine. Chitin + H2O <=> N-Acetyl-D-glucosamine + Chitin (R01206, EC 3.2.1.14). Catalysed by chitinase: GJG85_07785, GJG85_08500.
N-Acetyl-D-glucosamine <=> N-Acetyl-alpha-D-glucosamine 1-phosphate. N-Acetyl-D-glucosamine + ATP <=> N-Acetyl-alpha-D-glucosamine 1-phosphate + ADP (R08968, EC 2.7.1.162, 2.7.1.-). Catalysed by N-acetylmuramate 1-kinase: GJG85_14385.
Chitin <=> Chitobiose. Chitin + H2O <=> Chitobiose + Chitin (R02334, EC 3.2.1.14). Catalysed by chitinase: GJG85_07785, GJG85_08500.
Chitobiose <=> N-Acetyl-D-glucosamine. Chitobiose + H2O <=> 2 N-Acetyl-D-glucosamine (R00022, EC 3.2.1.52). Catalysed by beta-N-acetylhexosaminidase: nagZ (GJG85_05655); hexosaminidase: GJG85_14950.
Uroporphyrinogen I <=> Coproporphyrinogen I. Uroporphyrinogen I <=> Coproporphyrinogen I + 4 CO2 (R04972, EC 4.1.1.37). Catalysed by uroporphyrinogen decarboxylase: GJG85_00780.
Protoporphyrin <=> Magnesium protoporphyrin. ATP + Protoporphyrin + Magnesium cation + H2O <=> ADP + Orthophosphate + Magnesium protoporphyrin + 2 H+ (R03877, EC 6.6.1.1). Catalysed by magnesium chelatase subunit I: GJG85_08445.
Heme <=> Heme O. Heme + H2O + trans,trans-Farnesyl diphosphate <=> Heme O + Diphosphate (R07411, EC 2.5.1.141). Catalysed by heme o synthase: GJG85_15030.
Heme O <=> Heme A. Heme O + H2O + 2 Acceptor <=> Heme A + 2 Reduced acceptor (R07412, EC 1.17.99.9). Catalysed by heme a synthase: GJG85_15035.
L-Proline <=> 1-Pyrroline-2-carboxylate. L-Proline + NAD+ <=> 1-Pyrroline-2-carboxylate + NADH + H+ (R01246, EC 1.5.1.1). Catalysed by 1-piperideine-2-carboxylate/1-pyrroline-2-carboxylate reductase [NAD(P)H]: GJG85_18620.
L-Proline <=> 1-Pyrroline-2-carboxylate. L-Proline + NADP+ <=> 1-Pyrroline-2-carboxylate + NADPH + H+ (R01249, EC 1.5.1.1). Catalysed by 1-piperideine-2-carboxylate/1-pyrroline-2-carboxylate reductase [NAD(P)H]: GJG85_18620.
Hydroxyproline <=> L-1-Pyrroline-3-hydroxy-5-carboxylate. Hydroxyproline + NAD+ <=> L-1-Pyrroline-3-hydroxy-5-carboxylate + NADH + H+ (R03291, EC 1.5.1.2). Catalysed by pyrroline-5-carboxylate reductase: GJG85_03700.
Hydroxyproline <=> L-1-Pyrroline-3-hydroxy-5-carboxylate. Hydroxyproline + NADP+ <=> L-1-Pyrroline-3-hydroxy-5-carboxylate + NADPH + H+ (R03293, EC 1.5.1.2). Catalysed by pyrroline-5-carboxylate reductase: GJG85_03700.
L-Proline <=> D-Proline (R01255, EC 5.1.1.4). Catalysed by proline racemase: GJG85_18635.
alpha-D-Ribose 1-phosphate <=> D-Ribose 5-phosphate (R01057, EC 5.4.2.2). Catalysed by phosphomannomutase / phosphoglucomutase: GJG85_04475.
UMP <=> Uridine. UMP + H2O <=> Uridine + Orthophosphate (R00963, EC 3.1.3.5). Catalysed by 5'/3'-nucleotidase: surE.
UMP <=> Uracil. UMP + Diphosphate <=> Uracil + 5-Phospho-alpha-D-ribose 1-diphosphate (R00966, EC 2.4.2.9). Catalysed by uracil phosphoribosyltransferase: GJG85_12215; pyrimidine operon attenuation protein / uracil phosphoribosyltransferase: pyrR (GJG85_04320).
Riboflavin <=> FMN. FMN + H2O <=> Riboflavin + Orthophosphate (R00548, EC 3.1.3.102). Catalysed by FMN hydrolase / 5-amino-6-(5-phospho-D-ribitylamino)uracil phosphatase: GJG85_27190.
Thiamin diphosphate <=> Thiamin monophosphate. Thiamin diphosphate + H2O <=> Thiamin monophosphate + Orthophosphate (R00615, EC 3.6.1.-). Catalysed by ribosome biogenesis GTPase / thiamine phosphate phosphatase: rsgA.
Thiamin diphosphate <=> Thiamin triphosphate. Thiamin diphosphate + ADP <=> Thiamin triphosphate + AMP (R11319, EC 2.7.4.3). Catalysed by adenylate kinase: GJG85_13565.
1-Phosphatidyl-D-myo-inositol <=> Inositol 1-phosphate. 1-Phosphatidyl-D-myo-inositol + H2O <=> Inositol 1-phosphate + 1,2-Diacyl-sn-glycerol (R03332, EC 3.1.4.3, 4.6.1.13). Catalysed by phospholipase C: GJG85_00090, GJG85_05815, GJG85_18555, GJG85_23265, GJG85_24845; 1-phosphatidylinositol phosphodiesterase: GJG85_20815.
Inositol 1-phosphate <=> myo-Inositol. Inositol 1-phosphate + H2O <=> myo-Inositol + Orthophosphate (R01185, EC 3.1.3.25). Catalysed by myo-inositol-1(or 4)-monophosphatase: GJG85_11115.
myo-Inositol <=> 2,4,6/3,5-Pentahydroxycyclohexanone. myo-Inositol + NAD+ <=> 2,4,6/3,5-Pentahydroxycyclohexanone + NADH + H+ (R01183, EC 1.1.1.18). Catalysed by myo-inositol 2-dehydrogenase / D-chiro-inositol 1-dehydrogenase: GJG85_07170, iolG (GJG85_14265), GJG85_29660, iolG (GJG85_29665).
2,4,6/3,5-Pentahydroxycyclohexanone <=> 3D-3,5/4-Trihydroxycyclohexane-1,2-dione. 2,4,6/3,5-Pentahydroxycyclohexanone <=> 3D-3,5/4-Trihydroxycyclohexane-1,2-dione + H2O (R02782, EC 4.2.1.44). Catalysed by inosose dehydratase: iolE (GJG85_07135), GJG85_07175.
3D-3,5/4-Trihydroxycyclohexane-1,2-dione <=> 5-Deoxy-D-glucuronate. 3D-3,5/4-Trihydroxycyclohexane-1,2-dione + H2O <=> 5-Deoxy-D-glucuronate (R08603, EC 3.7.1.22). Catalysed by 3D-(3,5/4)-trihydroxycyclohexane-1,2-dione acylhydrolase (decyclizing): iolD (GJG85_07140).
5-Deoxy-D-glucuronate <=> 2-Deoxy-5-keto-D-gluconic acid (R08503, EC 5.3.1.30). Catalysed by 5-deoxy-glucuronate isomerase: iolB (GJG85_07130).
Menaquinone <=> Menaquinol. Menaquinone + H+ + NADH <=> Menaquinol + NAD+ (R02964, EC 1.6.5.2). Catalysed by NAD(P)H dehydrogenase (quinone): GJG85_28130; NAD(P)H dehydrogenase (quinone): GJG85_01475, wrbA (GJG85_07310), wrbA (GJG85_30930), GJG85_31205; NAD(P)H dehydrogenase (quinone): GJG85_33100.
4-Hydroxybenzoate <=> 4-Hydroxybenzaldehyde. 4-Hydroxybenzaldehyde + NAD+ + H2O <=> 4-Hydroxybenzoate + NADH + H+ (R01293, EC 1.2.1.28). Catalysed by benzaldehyde dehydrogenase (NAD): GJG85_13730, GJG85_33490.
4-Hydroxybenzoate <=> 3,4-Dihydroxybenzoate. 4-Hydroxybenzoate + Oxygen + NADPH + H+ <=> 3,4-Dihydroxybenzoate + NADP+ + H2O (R01298, EC 1.14.13.2). Catalysed by p-hydroxybenzoate 3-monooxygenase: pobA (GJG85_25755).
2-Polyprenyl-6-methoxy-1,4-benzoquinone <=> 2-Polyprenyl-3-methyl-6-methoxy-1,4-benzoquinone. 2-Polyprenyl-6-methoxy-1,4-benzoquinone + S-Adenosyl-L-methionine <=> 2-Polyprenyl-3-methyl-6-methoxy-1,4-benzoquinone + S-Adenosyl-L-homocysteine (R08774). Catalysed by demethylmenaquinone methyltransferase / 2-methoxy-6-polyprenyl-1,4-benzoquinol methylase: ubiE.
2-Polyprenyl-3-methyl-6-methoxy-1,4-benzoquinone <=> 2-Polyprenyl-3-methyl-5-hydroxy-6-methoxy-1,4-benzoquinone. 2-Polyprenyl-3-methyl-6-methoxy-1,4-benzoquinone + Reduced acceptor + Oxygen <=> 2-Polyprenyl-3-methyl-5-hydroxy-6-methoxy-1,4-benzoquinone + Acceptor + H2O (R08775, EC 1.14.13.-). Catalysed by 3-demethoxyubiquinol 3-hydroxylase: coq7.
Links Ubiquinol and Ubiquinone. 2 Ubiquinol + Oxygen + 4 H+ <=> 2 Ubiquinone + 2 H2O + 4 H+ (R11325, EC 7.1.1.7). Catalysed by cytochrome bd ubiquinol oxidase subunit I: GJG85_14935, GJG85_24500, GJG85_34040; cytochrome bd ubiquinol oxidase subunit II: cydB (GJG85_14940), cydB (GJG85_24505), cydB (GJG85_34035).
Links Ubiquinol and Ubiquinone. 2 Ubiquinol + Oxygen + 8 H+ <=> 2 Ubiquinone + 2 H2O + 8 H+ (R11335, EC 7.1.1.3). Catalysed by cytochrome o ubiquinol oxidase subunit II: cyoA (GJG85_10935); cytochrome o ubiquinol oxidase subunit I: cyoB (GJG85_10930).
meso-2,6-Diaminoheptanedioate <=> UDP-N-acetylmuramoyl-L-alanyl-gamma-D-glutamyl-meso-2,6-diaminopimelate. ATP + UDP-N-acetylmuramoyl-L-alanyl-D-glutamate + meso-2,6-Diaminoheptanedioate <=> ADP + Orthophosphate + UDP-N-acetylmuramoyl-L-alanyl-gamma-D-glutamyl-meso-2,6-diaminopimelate (R02788, EC 6.3.2.13). Catalysed by UDP-N-acetylmuramoyl-L-alanyl-D-glutamate--2,6-diaminopimelate ligase: GJG85_02830.
UDP-N-acetylmuramoyl-L-alanyl-gamma-D-glutamyl-meso-2,6-diaminopimelate <=> UDP-N-acetylmuramoyl-L-alanyl-D-glutamyl-6-carboxy-L-lysyl-D-alanyl-D-alanine. ATP + UDP-N-acetylmuramoyl-L-alanyl-gamma-D-glutamyl-meso-2,6-diaminopimelate + D-Alanyl-D-alanine <=> ADP + Orthophosphate + UDP-N-acetylmuramoyl-L-alanyl-D-glutamyl-6-carboxy-L-lysyl-D-alanyl-D-alanine (R04617, EC 6.3.2.10). Catalysed by UDP-N-acetylmuramoyl-tripeptide--D-alanyl-D-alanine ligase: murF (GJG85_02835).
UDP-N-acetylmuramoyl-L-alanyl-D-glutamyl-6-carboxy-L-lysyl-D-alanyl-D-alanine <=> Undecaprenyl-diphospho-N-acetylmuramoyl-L-alanyl-D-glutamyl-meso-2,6-diaminopimeloyl-D-alanyl-D-alanine. UDP-N-acetylmuramoyl-L-alanyl-D-glutamyl-6-carboxy-L-lysyl-D-alanyl-D-alanine + di-trans,poly-cis-Undecaprenyl phosphate <=> UMP + Undecaprenyl-diphospho-N-acetylmuramoyl-L-alanyl-D-glutamyl-meso-2,6-diaminopimeloyl-D-alanyl-D-alanine (R05630, EC 2.7.8.13). Catalysed by phospho-N-acetylmuramoyl-pentapeptide-transferase: GJG85_02840.
Undecaprenyl-diphospho-N-acetylmuramoyl-L-alanyl-D-glutamyl-meso-2,6-diaminopimeloyl-D-alanyl-D-alanine <=> Undecaprenyl-diphospho-N-acetylmuramoyl-(N-acetylglucosamine)-L-alanyl-D-glutamyl-meso-2,6-diaminopimeloyl-D-alanyl-D-alanine. Undecaprenyl-diphospho-N-acetylmuramoyl-L-alanyl-D-glutamyl-meso-2,6-diaminopimeloyl-D-alanyl-D-alanine + UDP-N-acetyl-alpha-D-glucosamine <=> Undecaprenyl-diphospho-N-acetylmuramoyl-(N-acetylglucosamine)-L-alanyl-D-glutamyl-meso-2,6-diaminopimeloyl-D-alanyl-D-alanine + UDP (R05032, EC 2.4.1.227). Catalysed by UDP-N-acetylglucosamine--N-acetylmuramyl-(pentapeptide) pyrophosphoryl-undecaprenol N-acetylglucosamine transferase: murG (GJG85_02855).
Sucrose <=> D-Glucose + D-Fructose. Sucrose + H2O <=> D-Fructose + D-Glucose (R00801, EC 3.2.1.20). Catalysed by alpha-glucosidase: GJG85_17565.
D-Glucose <=> Sucrose. D-Glucose + Levan <=> Sucrose + Levan (R05140, EC 2.4.1.10). Catalysed by levansucrase: GJG85_18210.
alpha,alpha-Trehalose <=> D-Glucose. alpha,alpha-Trehalose + H2O <=> 2 D-Glucose (R00010, EC 3.2.1.28). Catalysed by alpha,alpha-trehalase: treA (GJG85_21295).
UDP-glucose <=> alpha,alpha'-Trehalose 6-phosphate. UDP-glucose + alpha-D-Glucose 6-phosphate <=> UDP + alpha,alpha'-Trehalose 6-phosphate (R02737, EC 2.4.1.15). Catalysed by trehalose 6-phosphate synthase: otsA (GJG85_05775), otsA (GJG85_12670), otsA (GJG85_19035).
alpha,alpha'-Trehalose 6-phosphate <=> alpha,alpha-Trehalose. alpha,alpha'-Trehalose 6-phosphate + H2O <=> alpha,alpha-Trehalose + Orthophosphate (R02778, EC 3.1.3.12). Catalysed by trehalose 6-phosphate phosphatase: otsB (GJG85_05770).
UDP-glucose <=> Cellulose. UDP-glucose + Cellulose <=> UDP + Cellulose (R02889, EC 2.4.1.12). Catalysed by cellulose synthase (UDP-forming): bcsA (GJG85_06930).
Cellobiose <=> D-Glucose. Cellobiose + H2O <=> 2 D-Glucose (R00306, EC 3.2.1.21). Catalysed by beta-glucosidase: GJG85_12785, GJG85_17695; beta-glucosidase: GJG85_15590.
Cellodextrin <=> Cellobiose. Cellodextrin + (n-2) H2O <=> (n-2) D-Glucose + Cellobiose (R02887, EC 3.2.1.21). Catalysed by beta-glucosidase: GJG85_12785, GJG85_17695; beta-glucosidase: GJG85_15590.
beta-D-Glucoside <=> D-Glucose. beta-D-Glucoside + H2O <=> D-Glucose + ROH (R03527, EC 3.2.1.21). Catalysed by beta-glucosidase: GJG85_12785, GJG85_17695; beta-glucosidase: GJG85_15590.
D-Glucuronolactone <=> D-Glucarate. D-Glucuronolactone + NAD+ + 2 H2O <=> D-Glucarate + NADH + H+ (R02957, EC 1.2.1.3). Catalysed by aldehyde dehydrogenase (NAD+): GJG85_09070, GJG85_12805, GJG85_20205, GJG85_32910.
D-Glucarate <=> 5-Dehydro-4-deoxy-D-glucarate. D-Glucarate <=> 5-Dehydro-4-deoxy-D-glucarate + H2O (R02752, EC 4.2.1.40). Catalysed by glucarate dehydratase: GJG85_01380, gudD (GJG85_05800).
5-Dehydro-4-deoxy-D-glucarate <=> 2,5-Dioxopentanoate. 5-Dehydro-4-deoxy-D-glucarate <=> 2,5-Dioxopentanoate + H2O + CO2 (R02279, EC 4.2.1.41). Catalysed by 5-dehydro-4-deoxyglucarate dehydratase: kdgD (GJG85_23730).
5-Dehydro-4-deoxy-D-glucarate <=> 2-Hydroxy-3-oxopropanoate. 5-Dehydro-4-deoxy-D-glucarate <=> Pyruvate + 2-Hydroxy-3-oxopropanoate (R02754, EC 4.1.2.20). Catalysed by 2-dehydro-3-deoxyglucarate aldolase: GJG85_16535.
D-Glucarate <=> 2-Dehydro-3-deoxy-D-glucarate. D-Glucarate <=> 2-Dehydro-3-deoxy-D-glucarate + H2O (R08056, EC 4.2.1.40). Catalysed by glucarate dehydratase: GJG85_01380, gudD.
2-Dehydro-3-deoxy-L-arabinonate <=> 2,5-Dioxopentanoate. 2-Dehydro-3-deoxy-L-arabinonate <=> 2,5-Dioxopentanoate + H2O (R02278, EC 4.2.1.43). Catalysed by 2-keto-3-deoxy-L-arabinonate dehydratase: GJG85_25220, GJG85_33075.
L-Arabinose <=> L-Arabinono-1,4-lactone. L-Arabinose + NAD+ <=> L-Arabinono-1,4-lactone + NADH + H+ (R01757, EC 1.1.1.376). Catalysed by L-arabinose 1-dehydrogenase: GJG85_25215.
L-Arabinono-1,4-lactone <=> L-Arabinonate. L-Arabinono-1,4-lactone + H2O <=> L-Arabinonate (R02526, EC 3.1.1.15). Catalysed by L-arabinonolactonase: GJG85_25195.
L-Arabinonate <=> 2-Dehydro-3-deoxy-L-arabinonate. L-Arabinonate <=> 2-Dehydro-3-deoxy-L-arabinonate + H2O (R02522, EC 4.2.1.25). Catalysed by L-arabonate dehydrase: GJG85_25230.
L-Arabinose <=> L-Arabinono-1,4-lactone. L-Arabinose + NADP+ <=> L-Arabinono-1,4-lactone + NADPH + H+ (R10787, EC 1.1.1.376). Catalysed by L-arabinose 1-dehydrogenase: GJG85_25215.
Toluate <=> cis-1,2-Dihydroxy-4-methylcyclohexa-3,5-diene-1-carboxylate. Toluate + Oxygen + NADPH + H+ <=> cis-1,2-Dihydroxy-4-methylcyclohexa-3,5-diene-1-carboxylate + NADP+ (R05291, EC 1.14.12.-). Catalysed by benzoate/toluate 1,2-dioxygenase subunit alpha: GJG85_33450; benzoate/toluate 1,2-dioxygenase subunit beta: benB.
cis-1,2-Dihydroxy-4-methylcyclohexa-3,5-diene-1-carboxylate <=> 4-Methylcatechol. cis-1,2-Dihydroxy-4-methylcyclohexa-3,5-diene-1-carboxylate + NADP+ <=> 4-Methylcatechol + CO2 + NADPH + H+ (R05293, EC 1.3.1.67). Catalysed by dihydroxycyclohexadiene carboxylate dehydrogenase: GJG85_33435.
Indole-3-acetaldehyde <=> Indole-3-acetate. Indole-3-acetaldehyde + NAD+ + H2O <=> Indole-3-acetate + NADH + H+ (R02678, EC 1.2.1.3). Catalysed by aldehyde dehydrogenase (NAD+): GJG85_09070, GJG85_12805, GJG85_20205, GJG85_32910.
(Indol-3-yl)acetamide <=> Indole-3-acetate. (Indol-3-yl)acetamide + H2O <=> Indole-3-acetate + Ammonia (R03096, EC 3.5.1.4). Catalysed by amidase: GJG85_01285, GJG85_18280, GJG85_20110, GJG85_20395, GJG85_27000, GJG85_27370, GJG85_32810.
(Indol-3-yl)acetamide <=> 3-Indoleacetonitrile. (Indol-3-yl)acetamide <=> 3-Indoleacetonitrile + H2O (R04020, EC 4.2.1.84). Catalysed by nitrile hydratase subunit alpha: nthA (GJG85_18265); nitrile hydratase subunit beta: nthB (GJG85_18260).
3-Indoleacetonitrile <=> Indole-3-acetate. 3-Indoleacetonitrile + 2 H2O <=> Indole-3-acetate + Ammonia (R03093, EC 3.5.5.1). Catalysed by nitrilase: GJG85_03580.
Phenylacetyl-CoA <=> Phenylacetic acid. Phenylacetyl-CoA + H2O <=> Phenylacetic acid + CoA (R09840, EC 3.1.2.-). Catalysed by acyl-CoA thioesterase: paaI (GJG85_02730).
3-Oxoadipyl-CoA <=> 3-Oxoadipate. Succinyl-CoA + 3-Oxoadipate <=> Succinate + 3-Oxoadipyl-CoA (R02990, EC 2.8.3.6). Catalysed by 3-oxoadipate CoA-transferase, alpha subunit: GJG85_25760; 3-oxoadipate CoA-transferase, beta subunit: GJG85_25765.
3,4-Dihydroxyphenylacetaldehyde <=> 3,4-Dihydroxyphenylacetate. 3,4-Dihydroxyphenylacetaldehyde + NAD+ + H2O <=> 3,4-Dihydroxyphenylacetate + NADH + H+ (R03300, EC 1.2.1.39). Catalysed by phenylacetaldehyde dehydrogenase: GJG85_20865, GJG85_22560, GJG85_32655.
L-Formylkynurenine <=> Formylanthranilate. L-Formylkynurenine + H2O <=> Formylanthranilate + L-Alanine (R03936, EC 3.7.1.3). Catalysed by kynureninase: kynU.
Formylanthranilate <=> Anthranilate. Formylanthranilate + H2O <=> Formate + Anthranilate (R00988, EC 3.5.1.9). Catalysed by arylformamidase: kynB.
Anthranilate <=> L-Kynurenine. L-Kynurenine + H2O <=> Anthranilate + L-Alanine (R00987, EC 3.7.1.3). Catalysed by kynureninase: kynU.
3-Hydroxyanthranilate <=> Cinnavalininate. 2 3-Hydroxyanthranilate + 4 Oxygen <=> Cinnavalininate + 2 Superoxide + 2 Hydrogen peroxide + 2 H+ (R02670, EC 1.11.1.21, 1.11.1.6). Catalysed by catalase: GJG85_00300, GJG85_18180, GJG85_21920, GJG85_28900, katE (GJG85_33655); catalase-peroxidase: katG.
Nicotinate D-ribonucleotide <=> Nicotinate. Nicotinate D-ribonucleotide + Diphosphate + ADP + Orthophosphate <=> Nicotinate + 5-Phospho-alpha-D-ribose 1-diphosphate + ATP + H2O + H+ (R01724, EC 6.3.4.21). Catalysed by nicotinate phosphoribosyltransferase: pncB (GJG85_05465).
Nicotinate <=> Nicotinamide. Nicotinamide + H2O <=> Nicotinate + Ammonia (R01268, EC 3.5.1.19). Catalysed by nicotinamidase/pyrazinamidase: pncA (GJG85_10075).
Nicotinate D-ribonucleotide <=> Nicotinate D-ribonucleoside. Nicotinate D-ribonucleotide + H2O <=> Nicotinate D-ribonucleoside + Orthophosphate (R03346, EC 3.1.3.5). Catalysed by 5'/3'-nucleotidase: surE.
NAD+ <=> NADP+. ATP + NAD+ <=> ADP + NADP+ (R00104, EC 2.7.1.23). Catalysed by NAD+ kinase: GJG85_03780.
NAD+ <=> NADP+. NADPH + NAD+ + H+ <=> NADP+ + NADH + H+ (R13176, EC 7.1.1.1). Catalysed by proton-translocating NAD(P)+ transhydrogenase subunit alpha: GJG85_03560, GJG85_03565; proton-translocating NAD(P)+ transhydrogenase subunit beta: GJG85_03570.
dGDP <=> dGTP. dGTP + Pyruvate <=> dGDP + Phosphoenolpyruvate (R01858, EC 2.7.1.40). Catalysed by pyruvate kinase: pyk.
dGDP <=> dGMP. ATP + dGMP <=> ADP + dGDP (R02090, EC 2.7.4.8). Catalysed by guanylate kinase: GJG85_04925.
dCDP <=> dCMP. ATP + dCMP <=> ADP + dCDP (R01665, EC 2.7.4.25). Catalysed by CMP/dCMP kinase: GJG85_05190.
Links Enzyme N6-(lipoyl)lysine + 4-Methyl-2-oxopentanoate and [Dihydrolipoyllysine-residue (2-methylpropanoyl)transferase] S-(3-methylbutanoyl)dihydrolipoyllysine. 4-Methyl-2-oxopentanoate + Enzyme N6-(lipoyl)lysine <=> [Dihydrolipoyllysine-residue (2-methylpropanoyl)transferase] S-(3-methylbutanoyl)dihydrolipoyllysine + CO2 (R01702, EC 1.2.4.4). Catalysed by 2-oxoisovalerate dehydrogenase E1 component subunit alpha: GJG85_06165; 2-oxoisovalerate dehydrogenase E1 component subunit beta: GJG85_06170.
L-Alanine <=> Pyruvate. L-Alanine + NAD+ + H2O <=> Pyruvate + Ammonia + NADH + H+ (R00396, EC 1.4.1.1). Catalysed by alanine dehydrogenase: ald (GJG85_17820).
L-Alanine <=> D-Alanine (R00401, EC 5.1.1.1). Catalysed by alanine racemase: alr (GJG85_10740), alr (GJG85_17180).
(1R,6S)-1,6-Dihydroxycyclohexa-2,4-diene-1-carboxylate <=> Benzoate. Benzoate + NADPH + H+ + Oxygen <=> (1R,6S)-1,6-Dihydroxycyclohexa-2,4-diene-1-carboxylate + NADP+ (R05622, EC 1.14.12.10). Catalysed by benzoate/toluate 1,2-dioxygenase subunit alpha: GJG85_33450; benzoate/toluate 1,2-dioxygenase subunit beta: benB.
2,3-Dihydroxytoluene <=> 2-Hydroxy-6-keto-2,4-heptadienoate. 2,3-Dihydroxytoluene + Oxygen <=> 2-Hydroxy-6-keto-2,4-heptadienoate (R04089, EC 1.13.11.2). Catalysed by catechol 2,3-dioxygenase: GJG85_32600.
Formate <=> CO2. Formate + NAD+ <=> H+ + CO2 + NADH (R00519, EC 1.17.1.9). Catalysed by formate dehydrogenase: GJG85_33885; formate dehydrogenase major subunit: GJG85_05110, fdnG (GJG85_29325); formate dehydrogenase subunit delta: GJG85_05105.
Formate <=> Oxalate. Oxalate <=> Formate + CO2 (R00522, EC 4.1.1.2). Catalysed by oxalate decarboxylase: GJG85_19905.
4-Guanidinobutanamide <=> 4-Guanidinobutanoate. 4-Guanidinobutanamide + H2O <=> 4-Guanidinobutanoate + Ammonia (R03180, EC 3.5.1.4). Catalysed by amidase: GJG85_01285, GJG85_18280, GJG85_20110, GJG85_20395, GJG85_27000, GJG85_27370, GJG85_32810.
4-Guanidinobutanoate <=> 4-Aminobutanoate. 4-Guanidinobutanoate + H2O <=> 4-Aminobutanoate + Urea (R01990, EC 3.5.3.7). Catalysed by guanidinobutyrase: speB (GJG85_23545).
L-Arginine <=> D-Arginine (R00567, EC 5.1.1.10). Catalysed by amino-acid racemase: GJG85_11400.
D-Arginine <=> 5-Guanidino-2-oxopentanoate. D-Arginine + 2-Oxo acid <=> 5-Guanidino-2-oxopentanoate + D-Amino acid (R02924, EC 2.6.1.21). Catalysed by D-alanine transaminase: GJG85_15295.
Indole <=> L-Tryptophan. L-Serine + Indole <=> L-Tryptophan + H2O (R00674, EC 4.2.1.20). Catalysed by tryptophan synthase alpha chain: GJG85_29215; tryptophan synthase beta chain: trpB.
3-Dehydroshikimate <=> Shikimate. Shikimate + NAD+ <=> 3-Dehydroshikimate + NADH + H+ (R06847, EC 1.1.1.24). Catalysed by quinate/shikimate dehydrogenase (NAD+): GJG85_23670.
Pyridoxal phosphate <=> Pyridoxamine phosphate. Pyridoxamine phosphate + H2O + Oxygen <=> Pyridoxal phosphate + Ammonia + Hydrogen peroxide (R00277, EC 1.4.3.5). Catalysed by pyridoxamine 5'-phosphate oxidase: GJG85_08735, pdxH.
Pyridoxamine phosphate <=> Pyridoxamine. ATP + Pyridoxamine <=> ADP + Pyridoxamine phosphate (R02493, EC 2.7.1.35). Catalysed by pyridoxine kinase: pdxY.
D-Glucono-1,5-lactone <=> D-Glucose. D-Glucose + Quinone <=> D-Glucono-1,5-lactone + Hydroquinone (R00305, EC 1.1.5.9). Catalysed by glucose dehydrogenase: GJG85_19740.
D-Gluconic acid <=> 6-Phospho-D-gluconate. ATP + D-Gluconic acid <=> ADP + 6-Phospho-D-gluconate (R01737, EC 2.7.1.12). Catalysed by gluconokinase: GJG85_03375.
